A KEGG organism pathway
Organism: Streptococcus agalactiae 138P (Prokaryotes > Bacteria > Bacilli > Streptococcus)
Genes are placed on KEGG's reference pathway by orthology. The organism may not use every step.

Reaction sequence 1
1. Acetyl-[acyl-carrier protein] + Malonyl-[acyl-carrier protein] => Acetoacetyl-[acp]. Acetyl-[acyl-carrier protein] + Malonyl-[acyl-carrier protein] <=> Acetoacetyl-[acp] + CO2 + Acyl-carrier protein (R04355, EC 2.3.1.179). Catalysed by 3-oxoacyl-[acyl-carrier-protein] synthase II: V193_00650.
2. Acetoacetyl-[acp] <=> (3R)-3-Hydroxybutanoyl-[acyl-carrier protein]. (3R)-3-Hydroxybutanoyl-[acyl-carrier protein] + NADP+ <=> Acetoacetyl-[acp] + NADPH + H+ (R04533, EC 1.1.1.100). Catalysed by 3-oxoacyl-[acyl-carrier protein] reductase: V193_00645, fabG (V193_06885).
3. (3R)-3-Hydroxybutanoyl-[acyl-carrier protein] <=> But-2-enoyl-[acyl-carrier protein]. (3R)-3-Hydroxybutanoyl-[acyl-carrier protein] <=> But-2-enoyl-[acyl-carrier protein] + H2O (R04428, EC 4.2.1.59). Catalysed by 3-hydroxyacyl-[acyl-carrier-protein] dehydratase: V193_00660, V193_05065.
4. But-2-enoyl-[acyl-carrier protein] <=> Butyryl-[acp]. Butyryl-[acp] + NAD+ <=> But-2-enoyl-[acyl-carrier protein] + NADH + H+ (R04429, EC 1.3.1.9). Catalysed by enoyl-[acyl-carrier protein] reductase II: V193_00635.
5. Butyryl-[acp] + Malonyl-[acyl-carrier protein] => 3-Oxohexanoyl-[acp]. Butyryl-[acp] + Malonyl-[acyl-carrier protein] <=> 3-Oxohexanoyl-[acp] + CO2 + Acyl-carrier protein (R04952, EC 2.3.1.179). Catalysed by 3-oxoacyl-[acyl-carrier-protein] synthase II: V193_00650.
6. 3-Oxohexanoyl-[acp] <=> (3R)-3-Hydroxyhexanoyl-[acyl-carrier protein]. (3R)-3-Hydroxyhexanoyl-[acyl-carrier protein] + NADP+ <=> 3-Oxohexanoyl-[acp] + NADPH + H+ (R04953, EC 1.1.1.100). Catalysed by 3-oxoacyl-[acyl-carrier protein] reductase: V193_00645, fabG.
7. (3R)-3-Hydroxyhexanoyl-[acyl-carrier protein] <=> trans-Hex-2-enoyl-[acp]. (3R)-3-Hydroxyhexanoyl-[acyl-carrier protein] <=> trans-Hex-2-enoyl-[acp] + H2O (R04954, EC 4.2.1.59). Catalysed by 3-hydroxyacyl-[acyl-carrier-protein] dehydratase: V193_00660, V193_05065.
8. trans-Hex-2-enoyl-[acp] <=> Hexanoyl-[acp]. Hexanoyl-[acp] + NAD+ <=> trans-Hex-2-enoyl-[acp] + NADH + H+ (R04955, EC 1.3.1.9). Catalysed by enoyl-[acyl-carrier protein] reductase II: V193_00635.
9. Hexanoyl-[acp] + Malonyl-[acyl-carrier protein] => 3-Oxooctanoyl-[acp]. Hexanoyl-[acp] + Malonyl-[acyl-carrier protein] <=> 3-Oxooctanoyl-[acp] + CO2 + Acyl-carrier protein (R04957, EC 2.3.1.179). Catalysed by 3-oxoacyl-[acyl-carrier-protein] synthase II: V193_00650.
10. 3-Oxooctanoyl-[acp] <=> (3R)-3-Hydroxyoctanoyl-[acyl-carrier protein]. (3R)-3-Hydroxyoctanoyl-[acyl-carrier protein] + NADP+ <=> 3-Oxooctanoyl-[acp] + NADPH + H+ (R04536, EC 1.1.1.100). Catalysed by 3-oxoacyl-[acyl-carrier protein] reductase: V193_00645, fabG.
11. (3R)-3-Hydroxyoctanoyl-[acyl-carrier protein] <=> trans-Oct-2-enoyl-[acp]. (3R)-3-Hydroxyoctanoyl-[acyl-carrier protein] <=> trans-Oct-2-enoyl-[acp] + H2O (R04537, EC 4.2.1.59). Catalysed by 3-hydroxyacyl-[acyl-carrier-protein] dehydratase: V193_00660, V193_05065.
12. trans-Oct-2-enoyl-[acp] <=> Octanoyl-[acp]. Octanoyl-[acp] + NAD+ <=> trans-Oct-2-enoyl-[acp] + NADH + H+ (R04958, EC 1.3.1.9). Catalysed by enoyl-[acyl-carrier protein] reductase II: V193_00635.
13. Octanoyl-[acp] + Malonyl-[acyl-carrier protein] => 3-Oxodecanoyl-[acp]. Octanoyl-[acp] + Malonyl-[acyl-carrier protein] <=> 3-Oxodecanoyl-[acp] + CO2 + Acyl-carrier protein (R04960, EC 2.3.1.179). Catalysed by 3-oxoacyl-[acyl-carrier-protein] synthase II: V193_00650.
14. 3-Oxodecanoyl-[acp] <=> (3R)-3-Hydroxydecanoyl-[acyl-carrier protein]. (3R)-3-Hydroxydecanoyl-[acyl-carrier protein] + NADP+ <=> 3-Oxodecanoyl-[acp] + NADPH (R04534, EC 1.1.1.100). Catalysed by 3-oxoacyl-[acyl-carrier protein] reductase: V193_00645, fabG.
15. (3R)-3-Hydroxydecanoyl-[acyl-carrier protein] <=> trans-Dec-2-enoyl-[acp]. (3R)-3-Hydroxydecanoyl-[acyl-carrier protein] <=> trans-Dec-2-enoyl-[acp] + H2O (R04535, EC 4.2.1.59). Catalysed by 3-hydroxyacyl-[acyl-carrier-protein] dehydratase: V193_00660, V193_05065.
16. trans-Dec-2-enoyl-[acp] <=> Decanoyl-[acp]. Decanoyl-[acp] + NAD+ <=> trans-Dec-2-enoyl-[acp] + NADH + H+ (R04961, EC 1.3.1.9). Catalysed by enoyl-[acyl-carrier protein] reductase II: V193_00635.
17. Decanoyl-[acp] + Malonyl-[acyl-carrier protein] => 3-Oxododecanoyl-[acp]. Decanoyl-[acp] + Malonyl-[acyl-carrier protein] <=> 3-Oxododecanoyl-[acp] + CO2 + Acyl-carrier protein (R04963, EC 2.3.1.179). Catalysed by 3-oxoacyl-[acyl-carrier-protein] synthase II: V193_00650.
18. 3-Oxododecanoyl-[acp] <=> (3R)-3-Hydroxydodecanoyl-[acyl-carrier protein]. (3R)-3-Hydroxydodecanoyl-[acyl-carrier protein] + NADP+ <=> 3-Oxododecanoyl-[acp] + NADPH + H+ (R04964, EC 1.1.1.100). Catalysed by 3-oxoacyl-[acyl-carrier protein] reductase: V193_00645, fabG.
19. (3R)-3-Hydroxydodecanoyl-[acyl-carrier protein] <=> trans-Dodec-2-enoyl-[acp]. (3R)-3-Hydroxydodecanoyl-[acyl-carrier protein] <=> trans-Dodec-2-enoyl-[acp] + H2O (R04965, EC 4.2.1.59). Catalysed by 3-hydroxyacyl-[acyl-carrier-protein] dehydratase: V193_00660, V193_05065.
20. trans-Dodec-2-enoyl-[acp] <=> Dodecanoyl-[acyl-carrier protein]. Dodecanoyl-[acyl-carrier protein] + NAD+ <=> trans-Dodec-2-enoyl-[acp] + NADH + H+ (R04724, EC 1.3.1.9). Catalysed by enoyl-[acyl-carrier protein] reductase II: V193_00635.
21. Dodecanoyl-[acyl-carrier protein] + Malonyl-[acyl-carrier protein] => 3-Oxotetradecanoyl-[acp]. Dodecanoyl-[acyl-carrier protein] + Malonyl-[acyl-carrier protein] <=> 3-Oxotetradecanoyl-[acp] + CO2 + Acyl-carrier protein (R04726, EC 2.3.1.179). Catalysed by 3-oxoacyl-[acyl-carrier-protein] synthase II: V193_00650.
22. 3-Oxotetradecanoyl-[acp] <=> (3R)-3-Hydroxytetradecanoyl-[acyl-carrier protein]. (3R)-3-Hydroxytetradecanoyl-[acyl-carrier protein] + NADP+ <=> 3-Oxotetradecanoyl-[acp] + NADPH + H+ (R04566, EC 1.1.1.100). Catalysed by 3-oxoacyl-[acyl-carrier protein] reductase: V193_00645, fabG.
23. (3R)-3-Hydroxytetradecanoyl-[acyl-carrier protein] <=> trans-Tetradec-2-enoyl-[acp]. (3R)-3-Hydroxytetradecanoyl-[acyl-carrier protein] <=> trans-Tetradec-2-enoyl-[acp] + H2O (R04568, EC 4.2.1.59). Catalysed by 3-hydroxyacyl-[acyl-carrier-protein] dehydratase: V193_00660, V193_05065.
24. trans-Tetradec-2-enoyl-[acp] <=> Tetradecanoyl-[acp]. Tetradecanoyl-[acp] + NAD+ <=> trans-Tetradec-2-enoyl-[acp] + NADH + H+ (R04966, EC 1.3.1.9). Catalysed by enoyl-[acyl-carrier protein] reductase II: V193_00635.
25. Tetradecanoyl-[acp] + Malonyl-[acyl-carrier protein] => 3-Oxohexadecanoyl-[acp]. Tetradecanoyl-[acp] + Malonyl-[acyl-carrier protein] <=> 3-Oxohexadecanoyl-[acp] + CO2 + Acyl-carrier protein (R04968, EC 2.3.1.179). Catalysed by 3-oxoacyl-[acyl-carrier-protein] synthase II: V193_00650.
26. 3-Oxohexadecanoyl-[acp] <=> (3R)-3-Hydroxypalmitoyl-[acyl-carrier protein]. (3R)-3-Hydroxypalmitoyl-[acyl-carrier protein] + NADP+ <=> 3-Oxohexadecanoyl-[acp] + NADPH + H+ (R04543, EC 1.1.1.100). Catalysed by 3-oxoacyl-[acyl-carrier protein] reductase: V193_00645, fabG.
27. (3R)-3-Hydroxypalmitoyl-[acyl-carrier protein] <=> trans-Hexadec-2-enoyl-[acp]. (3R)-3-Hydroxypalmitoyl-[acyl-carrier protein] <=> trans-Hexadec-2-enoyl-[acp] + H2O (R04544, EC 4.2.1.59). Catalysed by 3-hydroxyacyl-[acyl-carrier-protein] dehydratase: V193_00660, V193_05065.
28. trans-Hexadec-2-enoyl-[acp] <=> Hexadecanoyl-[acp]. Hexadecanoyl-[acp] + NAD+ <=> trans-Hexadec-2-enoyl-[acp] + NADH + H+ (R04969, EC 1.3.1.9). Catalysed by enoyl-[acyl-carrier protein] reductase II: V193_00635.

Reaction sequence 2 (genes listed for only part of it)
1. Acetyl-CoA <=> Malonyl-CoA. ATP + Acetyl-CoA + HCO3- <=> ADP + Orthophosphate + Malonyl-CoA (R00742, EC 6.4.1.2). Catalysed by acetyl-CoA carboxylase, biotin carboxylase subunit: V193_00665; acetyl-CoA carboxylase carboxyl transferase subunit alpha: V193_00675; acetyl-CoA carboxylase carboxyl transferase subunit beta: V193_00670; acetyl-CoA carboxylase biotin carboxyl carrier protein: V193_00655.
2. Malonyl-CoA => Malonyl-[acyl-carrier protein]. Malonyl-CoA + Acyl-carrier protein <=> CoA + Malonyl-[acyl-carrier protein] (R01626, EC 2.3.1.39). Catalysed by [acyl-carrier-protein] S-malonyltransferase: V193_00640.
3. From the substrate of step 1: Acetyl-CoA => Acetyl-[acyl-carrier protein]. Reaction R01624. No gene is listed for this step.
4. Acetyl-[acyl-carrier protein] + Malonyl-[acyl-carrier protein] => Acetoacetyl-[acp]. Reaction R04355 (V193_00650), as in step 1 of reaction sequence 1.
* Alternative to steps 3-4: Acetyl-CoA + Malonyl-[acyl-carrier protein] => Acetoacetyl-[acp]. Acetyl-CoA + Malonyl-[acyl-carrier protein] <=> Acetoacetyl-[acp] + CoA + CO2 (R10707, EC 2.3.1.180). Catalysed by 3-oxoacyl-[acyl-carrier-protein] synthase III: V193_00625.

Further reactions
* Hexadecanoic acid => Palmitoyl-CoA. ATP + Hexadecanoic acid + CoA <=> AMP + Palmitoyl-CoA + Diphosphate (R01280, EC 6.2.1.3). Catalysed by long-chain-fatty-acid---CoA ligase: V193_02630.
* Acyl-[acyl-carrier protein] + Malonyl-[acyl-carrier protein] => 3-Oxoacyl-[acyl-carrier protein]. Acyl-[acyl-carrier protein] + Malonyl-[acyl-carrier protein] <=> 3-Oxoacyl-[acyl-carrier protein] + CO2 + Acyl-carrier protein (R02768, EC 2.3.1.179). Catalysed by 3-oxoacyl-[acyl-carrier-protein] synthase II: V193_00650.
* 3-Oxoacyl-[acyl-carrier protein] <=> (3R)-3-Hydroxyacyl-[acyl-carrier protein]. (3R)-3-Hydroxyacyl-[acyl-carrier protein] + NADP+ <=> 3-Oxoacyl-[acyl-carrier protein] + NADPH + H+ (R02767, EC 1.1.1.100). Catalysed by 3-oxoacyl-[acyl-carrier protein] reductase: V193_00645, fabG.
* (3R)-3-Hydroxyacyl-[acyl-carrier protein] <=> trans-2,3-Dehydroacyl-[acyl-carrier protein]. (3R)-3-Hydroxyacyl-[acyl-carrier protein] <=> trans-2,3-Dehydroacyl-[acyl-carrier protein] + H2O (R10208, EC 4.2.1.59). Catalysed by 3-hydroxyacyl-[acyl-carrier-protein] dehydratase: V193_00660, V193_05065.
* trans-2,3-Dehydroacyl-[acyl-carrier protein] <=> Acyl-[acyl-carrier protein]. Acyl-[acyl-carrier protein] + NAD+ <=> trans-2,3-Dehydroacyl-[acyl-carrier protein] + NADH + H+ (R01403, EC 1.3.1.9). Catalysed by enoyl-[acyl-carrier protein] reductase II: V193_00635.
* Hexadecanoyl-[acp] + Malonyl-[acyl-carrier protein] => 3-Oxostearoyl-[acp]. Hexadecanoyl-[acp] + Malonyl-[acyl-carrier protein] <=> 3-Oxostearoyl-[acp] + Acyl-carrier protein + CO2 (R07762, EC 2.3.1.179). Catalysed by 3-oxoacyl-[acyl-carrier-protein] synthase II: V193_00650.
* 3-Oxostearoyl-[acp] <=> (3R)-3-Hydroxyoctadecanoyl-[acyl-carrier protein]. 3-Oxostearoyl-[acp] + NADPH + H+ <=> (3R)-3-Hydroxyoctadecanoyl-[acyl-carrier protein] + NADP+ (R07763, EC 1.1.1.100). Catalysed by 3-oxoacyl-[acyl-carrier protein] reductase: V193_00645, fabG.
* (3R)-3-Hydroxyoctadecanoyl-[acyl-carrier protein] <=> (2E)-Octadecenoyl-[acp]. (3R)-3-Hydroxyoctadecanoyl-[acyl-carrier protein] <=> (2E)-Octadecenoyl-[acp] + H2O (R07764, EC 2.3.1.-, 4.2.1.-). Catalysed by 3-hydroxyacyl-[acyl-carrier-protein] dehydratase: V193_00660, V193_05065.
* (2E)-Octadecenoyl-[acp] <=> Octadecanoyl-[acyl-carrier protein]. (2E)-Octadecenoyl-[acp] + NADH + H+ <=> Octadecanoyl-[acyl-carrier protein] + NAD+ (R07765, EC 1.3.1.9). Catalysed by enoyl-[acyl-carrier protein] reductase II: V193_00635.
* trans-Dec-2-enoyl-[acp] <=> cis-Dec-3-enoyl-[acp] (R07639, EC 5.3.3.14). Catalysed by trans-2-decenoyl-[acyl-carrier protein] isomerase: V193_00615.
* Long-chain fatty acid => Long-chain acyl-CoA. ATP + Long-chain fatty acid + CoA <=> AMP + Diphosphate + Long-chain acyl-CoA (R00390, EC 6.2.1.3). Catalysed by long-chain-fatty-acid---CoA ligase: V193_02630.

Name of this pathway: Fatty acid biosynthesis - Streptococcus agalactiae 138P
KEGG pathway sagp00061
Class: Metabolism > Lipid metabolism

Modules complete in this genome
* beta-Oxidation, acyl-CoA synthesis (M00086)
* Fatty acid biosynthesis, initiation (M00082)
* Fatty acid biosynthesis, elongation (M00083)
